Fatty acid oxidation in Staphylococcus aureus subsp aureus 21318
Subsystem of AGORA2 Staphylococcus aureus subsp aureus 21318, a genome-scale metabolic model of Staphylococcus aureus subsp aureus 21318, version 2.01. It holds 9 reactions and 8 genes.

1. acetyl-CoA C-acyltransferase (butanoyl-CoA) (r), EC 2.3.1.16
   Acetyl-CoA + Butanoyl-CoA ⇌ 3-Oxohexanoyl-CoA + Coenzyme A  (cytosol)
   Genes: (SA21318_0193 or SA21318_0315 or SA21318_0518) or (SA21318_0518 or SA21318_0193)
   MetaNetX MNXR343

2. acetyl-CoA C-acyltransferase (hexanoyl-CoA) (r), EC 2.3.1.16
   Acetyl-CoA + Hexanoyl-CoA (n-C6:0CoA) ⇌ 3-Oxooctanoyl-CoA + Coenzyme A  (cytosol)
   Genes: SA21318_0193 or SA21318_0315 or SA21318_0518
   MetaNetX MNXR344

3. acetyl-CoA C-acyltransferase (octanoyl-CoA) (r), EC 2.3.1.16
   Acetyl-CoA + Octanoyl-CoA (n-C8:0CoA) ⇌ 3-Oxodecanoyl-CoA + Coenzyme A  (cytosol)
   Genes: SA21318_0315 or SA21318_0193 or SA21318_0518
   MetaNetX MNXR345

4. acetyl-CoA C-acyltransferase (decanoyl-CoA) (r), EC 2.3.1.16
   Acetyl-CoA + Decanoyl-CoA (n-C10:0CoA) ⇌ 3-Oxododecanoyl-CoA + Coenzyme A  (cytosol)
   Genes: SA21318_0193 or SA21318_0315 or SA21318_0518
   MetaNetX MNXR346

5. acetyl-CoA C-acyltransferase (dodecanoyl-CoA) (r), EC 2.3.1.16
   Acetyl-CoA + Dodecanoyl-CoA (n-C12:0CoA) ⇌ 3-Oxotetradecanoyl-CoA + Coenzyme A  (cytosol)
   Genes: SA21318_0193 or SA21318_0315 or SA21318_0518
   MetaNetX MNXR347

6. acetyl-CoA C-acyltransferase (tetradecanoyl-CoA) (r), EC 2.3.1.16
   Acetyl-CoA + Tetradecanoyl-CoA (n-C14:0CoA) ⇌ 3-oxopalmitoyl-CoA(4-) + Coenzyme A  (cytosol)
   Genes: SA21318_0518 or SA21318_0315 or SA21318_0193
   MetaNetX MNXR348

7. Acetyl Coenzyme A Carboxylase, EC 6.4.1.2
   Acetyl-CoA + ATP + Bicarbonate → ADP + proton + Malonyl-CoA + hydrogenphosphate  (cytosol)
   Genes: SA21318_0425 or SA21318_0424
   Rhea 11311; KEGG R00742; MetaNetX MNXR95219

8. Malonyl Coenzyme A-Acp Transacylase, EC 2.3.1.85
   acyl carrier protein + Malonyl-CoA ⇌ Coenzyme A + Malonyl-[acyl-carrier protein]  (cytosol)
   Genes: SA21318_0955
   MetaNetX MNXR35619

9. Acetyl Coenzyme A Acp Transacylase, EC 2.3.1.38
   acyl carrier protein + Acetyl-CoA ⇌ Acetyl-ACP + Coenzyme A  (cytosol)
   Genes: SA21318_0430 and SA21318_0429
   MetaNetX MNXR35617